One subsystem of 2702.169 (emmamglass/Gardnerella_Pangenome), a genome-scale metabolic model of Gardnerella vaginalis: 16 reactions and 13 genes.
The model file names no subsystems; reactions are grouped by the subsystem or pathway that their identifiers have in BiGG, VMH, KEGG or MetaCyc, so a group may be only a fragment of its pathway.
Identifiers like gvh:HMPREF9231_0861 are KEGG genes, often of other species, which seem to stand in for this genome's matching genes.

1. HPROa, EC 1.5.1.2
   trans-4-Hydroxy-L-proline + NAD ⇌ 3-Hydroxy-L-1-pyrroline-5-carboxylate + NADH + 2 H+  (cytosol)
   Genes: gvh:HMPREF9231_0861

2. L-hydroxyproline dehydrogenase (NADP), EC 1.5.1.2
   NADP + trans-4-Hydroxy-L-proline ⇌ NADPH + 2 H+ + 3-Hydroxy-L-1-pyrroline-5-carboxylate  (cytosol)
   Genes: gvh:HMPREF9231_0861

3. rxn05124, EC 1.4.3.-, 1.4.3.M3
   gamma-L-Glutamylputrescine + H2O + O2 → gamma-glutamyl-gamma-butyraldehyde + H2O2 + NH3  (cytosol)
   Genes: bac:BamMC406_5161

4. 4-Guanidinobutanamide amidohydrolase, EC 3.5.1.4
   4-Guanidinobutanamide + H2O → 4-Guanidinobutanoate + NH3  (cytosol)
   Genes: vei:Veis_0353 or lagg:B0E33_10030

5. L-erythro-4-Hydroxyglutamate:2-oxoglutarate aminotransferase, EC 2.6.1.1, 2.6.1.23
   (2S,4R)-2-amino-4-hydroxypentanedioate + 2-Oxoglutarate ⇌ (2R)-2-hydroxy-4-oxopentanedioate + L-Glutamate  (cytosol)
   Genes: gvg:HMPREF0421_20325

6. ATP-L-glutamate 5-phosphotransferase, EC 2.7.2.11
   ATP + L-Glutamate ⇌ L-Glutamyl 5-phosphate + ADP  (cytosol)
   Genes: gvh:HMPREF9231_1231

7. Glutamate-5-Semialdehyde Dehydrogenase, Glyoxysome, EC 1.2.1.41
   NADPH + H+ + L-Glutamyl 5-phosphate → L-Glutamate5-semialdehyde + NADP + Phosphate  (cytosol)
   Genes: gvh:HMPREF9231_0705

8. Amino-Acid N-Acetyltransferase, EC 2.3.1.1
   Acetyl-CoA + L-Glutamate → N-Acetyl-L-glutamate + CoA + H+  (cytosol)
   Genes: cig:E7741_00380

9. L-Arginine amidinohydrolase, EC 3.5.3.1
   L-Arginine + H2O ⇌ Ornithine + Urea  (cytosol)

10. Ornithine Decarboxylase, EC 4.1.1.17
   Ornithine + H+ → CO2 + Putrescine  (cytosol)
   Genes: nsh:GXM_10276

11. Acetyl-Coa:Putrescine N-Acetyltransferase, EC 2.3.1.57
   Acetyl-CoA + Putrescine → N-Acetylputrescine + CoA + H+  (cytosol)
   Genes: frf:LO80_03075

12. L-Ornithine Ammonia-Lyase (Cyclizing; L-Proline-Forming), EC 4.3.1.12
   Ornithine → L-Proline + NH3  (cytosol)
   Genes: car:cauri_1343

13. 1-pyrroline-5-carboxylate reductase, EC 1.5.1.2
   L-Proline + NADP ⇌ 1-Pyrroline-5-carboxylate + NADPH + 2 H+  (cytosol)
   Genes: gvh:HMPREF9231_0861

14. 1-pyrroline-5-carboxylate reductase, EC 1.5.1.2
   NAD + L-Proline ⇌ NADH + 2 H+ + 1-Pyrroline-5-carboxylate  (cytosol)
   Genes: gvh:HMPREF9231_0861

15. Proline Racemase, EC 5.1.1.4
   L-Proline → D-Proline  (cytosol)
   Genes: hdi:HDIA_0807

16. rxn05776, EC 3.4.11.5
   L-Proline → H2O  (cytosol)
   Genes: rsa:RSal33209_1811

Genes: nsh:GXM_10276, gvh:HMPREF9231_0861, gvh:HMPREF9231_1231, car:cauri_1343, cig:E7741_00380, frf:LO80_03075, bac:BamMC406_5161, hdi:HDIA_0807, rsa:RSal33209_1811, vei:Veis_0353, lagg:B0E33_10030, gvg:HMPREF0421_20325, gvh:HMPREF9231_0705

Subsystem: Arginine and proline metabolism